Unassigned in Salmonella enterica subsp enterica serovar Enteritidis str CDC 2010K 1811
Subsystem of AGORA2 Salmonella enterica subsp enterica serovar Enteritidis str CDC 2010K 1811, a genome-scale metabolic model of Salmonella enterica subsp enterica serovar Enteritidis str CDC 2010K 1811, version 2.01. It holds 6 reactions and 12 genes.

reaction | equation | compartment | EC | gene rule | PMID
Oxaloacetate Decarboxylase | H+ + Oxaloacetate → CO2 + Pyruvate | cytosol | 1.1.1.38, 1.1.1.40, 4.1.1.-, 4.1.1.3 | (SEEE1811_RS24840 or SEEE1811_RS33405) or (SEEE1811_RS24845 or SEEE1811_RS40455 or SEEE1811_RS33410) or (SEEE1811_RS40460 or SEEE1811_RS42620) | -
Propanoate:CoA ligase (AMP-forming) irreversible | ATP + H+ + Propionate → Propinol adenylate + Diphosphate | cytosol | - | SEEE1811_RS29730 | -
Propinol Adenylate:Coa Ligase (AMP-Forming) Ec:6.2.1.17 Ec:6.2.1.1 | Propinol adenylate + CoA ⇌ AMP + H+ + Propanoyl-CoA | cytosol | 6.2.1.17 | SEEE1811_RS29730 | -
ATP:(R)-Glycerate 3-Phosphotransferase Ec:2.7.1.31 | ATP + D-glycerate → 3-Phospho-D-glycerate + ADP + H+ | cytosol | 2.7.1.31 | SEEE1811_RS28820 or SEEE1811_RS33100 or SEEE1811_RS31395 | -
Isocitrate:NADP+ Oxidoreductase (Decarboxylating) Ec:1.1.1.42 | Isocitrate + NADP+ ⇌ oxalatosuccinate(3-) + H+ + NADPH | cytosol | 1.1.1.42 | SEEE1811_RS34425 | -
Oxalosuccinate:NADP+ Oxidoreductase (Decarboxylating) Ec:1.1.1.42 | oxalatosuccinate(3-) + H+ → 2-Oxoglutarate + CO2 | cytosol | 1.1.1.42 | SEEE1811_RS34425 | -